Nucleotide metabolism - Dehalobacter sp. TBBPA1
KEGG pathway deht01232
Organism: Dehalobacter sp. TBBPA1 (Prokaryotes > Bacteria > Clostridia > Dehalobacter)
Projected from a reference pathway through KEGG orthologs, so not all of it need apply to this organism.
Only part of this genome's gene assignments is listed here.
Class: Pathway map

## Deoxyribonucleotide biosynthesis, ADP/GDP/CDP/UDP => dATP/dGTP/dCTP/dUTP (module M00053, partly present)
Step 1: ADP => dADP. Reaction R02017.
Step 2: dADP <=> dATP. ATP + dADP <=> ADP + dATP (R01137, EC 2.7.4.6). Catalysed by nucleoside-diphosphate kinase: ndk (AB3489_00580).
Step 3: New starting compound: GDP => dGDP. Reaction R02019.
Step 4: dGDP <=> dGTP. ATP + dGDP <=> ADP + dGTP (R01857, EC 2.7.4.6). Catalysed by nucleoside-diphosphate kinase: ndk.
Step 5: New starting compound: CDP => dCDP. Reaction R02024.
Step 6: dCDP <=> dCTP. ATP + dCDP <=> ADP + dCTP (R02326, EC 2.7.4.6). Catalysed by nucleoside-diphosphate kinase: ndk.
Step 7: New starting compound: UDP <=> dUDP. Reaction R02018.
Step 8: dUDP <=> dUTP. ATP + dUDP <=> ADP + dUTP (R02331, EC 2.7.4.6). Catalysed by nucleoside-diphosphate kinase: ndk.

## Guanine ribonucleotide biosynthesis, IMP => GDP,GTP (module M00050, partly present)
Step 1: IMP => Xanthosine 5'-phosphate. Reaction R01130.
Step 2: Xanthosine 5'-phosphate => GMP. ATP + Xanthosine 5'-phosphate + Ammonia <=> AMP + Diphosphate + GMP (R01230, EC 6.3.5.2). Catalysed by GMP synthase (glutamine-hydrolysing): guaA (AB3489_03360). Alternatively: ATP + Xanthosine 5'-phosphate + L-Glutamine + H2O <=> AMP + Diphosphate + GMP + L-Glutamate (R01231, EC 6.3.5.2). Catalysed by GMP synthase (glutamine-hydrolysing): guaA.
Step 3: GMP <=> GDP. Reaction R00332.
Step 4: GDP <=> GTP. ATP + GDP <=> ADP + GTP (R00330, EC 2.7.4.6). Catalysed by nucleoside-diphosphate kinase: ndk.

## Further reactions
* dTMP => dTDP. ATP + dTMP <=> ADP + dTDP (R02094, EC 2.7.4.9). Catalysed by dTMP kinase: tmk (AB3489_06630).
* dTDP <=> dTTP. ATP + dTDP <=> ADP + dTTP (R02093, EC 2.7.4.6). Catalysed by nucleoside-diphosphate kinase: ndk.
* ADP <=> ATP. ATP + NDP <=> ADP + Nucleoside triphosphate (R00331, EC 2.7.4.6). Catalysed by nucleoside-diphosphate kinase: ndk.
* UDP <=> UTP. ATP + UDP <=> ADP + UTP (R00156, EC 2.7.4.6). Catalysed by nucleoside-diphosphate kinase: ndk.
* CTP <=> CDP. ATP + CDP <=> ADP + CTP (R00570, EC 2.7.4.6). Catalysed by nucleoside-diphosphate kinase: ndk.
* Hypoxanthine => IMP. IMP + Diphosphate <=> Hypoxanthine + 5-Phospho-alpha-D-ribose 1-diphosphate (R01132, EC 2.4.2.8). Catalysed by hypoxanthine phosphoribosyltransferase: hpt (AB3489_03355), hpt (AB3489_05310).
* Guanine => GMP. GMP + Diphosphate <=> Guanine + 5-Phospho-alpha-D-ribose 1-diphosphate (R01229, EC 2.4.2.8). Catalysed by hypoxanthine phosphoribosyltransferase: hpt.
* dUMP => dUDP. ATP + dUMP <=> ADP + dUDP (R02098, EC 2.7.4.9). Catalysed by dTMP kinase: tmk.
* Xanthine => Xanthosine 5'-phosphate. Xanthosine 5'-phosphate + Diphosphate <=> Xanthine + 5-Phospho-alpha-D-ribose 1-diphosphate (R02142, EC 2.4.2.8). Catalysed by hypoxanthine phosphoribosyltransferase: hpt.
* dIDP <=> dITP. ATP + dIDP <=> ADP + dITP (R03530, EC 2.7.4.6). Catalysed by nucleoside-diphosphate kinase: ndk.
* IDP <=> ITP. ATP + IDP <=> ADP + ITP (R00722, EC 2.7.4.6). Catalysed by nucleoside-diphosphate kinase: ndk.
